Tryptophan metabolism - Aquimarina sp. AD10
KEGG pathway aqd00380
Organism: Aquimarina sp. AD10 (Prokaryotes > Bacteria > Bacteroidota > Aquimarina)
Genes are placed on KEGG's reference pathway by orthology. The organism may not use every step.
Only part of this genome's gene assignments is listed here.
Class: Metabolism > Amino acid metabolism

Reactions
- 3-Hydroxy-L-kynurenine => 3-Hydroxyanthranilate. 3-Hydroxy-L-kynurenine + H2O <=> 3-Hydroxyanthranilate + L-Alanine (R02668, EC 3.7.1.3). Catalysed by kynureninase: kynU (D1816_10650).
- 3-Hydroxyanthranilate => Cinnavalininate. 2 3-Hydroxyanthranilate + 4 Oxygen <=> Cinnavalininate + 2 Superoxide + 2 Hydrogen peroxide + 2 H+ (R02670, EC 1.11.1.21, 1.11.1.6). Catalysed by catalase: D1816_10360, D1816_12315; catalase-peroxidase: katG (D1816_00650), katG (D1816_08370).
- L-Formylkynurenine => Formylanthranilate. L-Formylkynurenine + H2O <=> Formylanthranilate + L-Alanine (R03936, EC 3.7.1.3). Catalysed by kynureninase: kynU.
- L-Kynurenine => Anthranilate. L-Kynurenine + H2O <=> Anthranilate + L-Alanine (R00987, EC 3.7.1.3). Catalysed by kynureninase: kynU.
- 2-Oxoadipate => Glutaryl-CoA. 2-Oxoadipate + CoA + NAD+ <=> Glutaryl-CoA + CO2 + NADH + H+ (R01933, EC 1.2.1.-). Catalysed by dihydrolipoyl dehydrogenase: lpdA (D1816_04935), lpdA (D1816_25410); 2-oxoglutarate dehydrogenase E2 component (dihydrolipoamide succinyltransferase): D1816_13525, D1816_21400, D1816_24195.
- Acetoacetyl-CoA => Acetyl-CoA. 2 Acetyl-CoA <=> CoA + Acetoacetyl-CoA (R00238, EC 2.3.1.9). Catalysed by acetyl-CoA C-acetyltransferase: D1816_05795, D1816_20085.
